One subsystem of blankName (saracardoso/Metabolic_Models), a genome-scale metabolic model of Homo sapiens: 4034 reactions and 586 genes (part 7 of 21).

1023. MAR05650
   methionine [extracellular] + Na+ [extracellular] + serine [cytosol] → methionine [cytosol] + Na+ [cytosol] + serine [extracellular]
   Genes: SLC7A6 or SLC7A5
   Evidence: PMID 14770309, 14770310

1024. MAR05635
   methionine [cytosol] + Na+ [extracellular] + serine [extracellular] → methionine [extracellular] + Na+ [cytosol] + serine [cytosol]
   Genes: SLC7A6 or SLC7A5
   Evidence: PMID 14770309, 14770310

1025. MAR05651
   methionine [extracellular] + Na+ [extracellular] + tryptophan [cytosol] → methionine [cytosol] + Na+ [cytosol] + tryptophan [extracellular]
   Genes: SLC7A6 or SLC7A5
   Evidence: PMID 14770309, 14770310

1026. MAR05666
   methionine [cytosol] + Na+ [extracellular] + tryptophan [extracellular] → methionine [extracellular] + Na+ [cytosol] + tryptophan [cytosol]
   Genes: SLC7A6 or SLC7A5
   Evidence: PMID 14770309, 14770310

1027. MAR05652
   methionine [extracellular] + Na+ [extracellular] + phenylalanine [cytosol] → methionine [cytosol] + Na+ [cytosol] + phenylalanine [extracellular]
   Genes: SLC7A6 or SLC7A5
   Evidence: PMID 14770309, 14770310

1028. MAR05681
   methionine [cytosol] + Na+ [extracellular] + phenylalanine [extracellular] → methionine [extracellular] + Na+ [cytosol] + phenylalanine [cytosol]
   Genes: SLC7A6
   Evidence: PMID 14770309, 14770310

1029. MAR05653
   methionine [extracellular] + Na+ [extracellular] + tyrosine [cytosol] → methionine [cytosol] + Na+ [cytosol] + tyrosine [extracellular]
   Genes: SLC7A6 or SLC7A5
   Evidence: PMID 14770309, 14770310

1030. MAR05696
   methionine [cytosol] + Na+ [extracellular] + tyrosine [extracellular] → methionine [extracellular] + Na+ [cytosol] + tyrosine [cytosol]
   Genes: SLC7A6
   Evidence: PMID 14770309, 14770310

1031. MAR05655
   leucine [cytosol] + methionine [extracellular] + Na+ [extracellular] → leucine [extracellular] + methionine [cytosol] + Na+ [cytosol]
   Genes: SLC7A6 or SLC7A5
   Evidence: PMID 14770309, 14770310

1032. MAR05725
   leucine [extracellular] + Na+ [extracellular] + serine [cytosol] → leucine [cytosol] + Na+ [cytosol] + serine [extracellular]
   Genes: SLC7A6
   Evidence: PMID 14770309, 14770310

1033. MAR05535
   leucine [cytosol] + phenylalanine [extracellular] → leucine [extracellular] + phenylalanine [cytosol]
   Genes: SLC7A5 or ABCA1
   Evidence: PMID 14770309, 14770310 Closed in the default model.

1034. MAR05726
   leucine [extracellular] + methionine [cytosol] + Na+ [extracellular] → leucine [cytosol] + methionine [extracellular] + Na+ [cytosol]
   Genes: SLC7A6
   Evidence: PMID 14770309, 14770310

1035. MAR05640
   leucine [cytosol] + Na+ [extracellular] + serine [extracellular] → leucine [extracellular] + Na+ [cytosol] + serine [cytosol]
   Genes: SLC7A6 or SLC7A5
   Evidence: PMID 14770309, 14770310

1036. MAR05727
   leucine [extracellular] + Na+ [extracellular] + tryptophan [cytosol] → leucine [cytosol] + Na+ [cytosol] + tryptophan [extracellular]
   Genes: SLC7A6
   Evidence: PMID 14770309, 14770310

1037. MAR05670
   leucine [cytosol] + Na+ [extracellular] + tryptophan [extracellular] → leucine [extracellular] + Na+ [cytosol] + tryptophan [cytosol]
   Genes: SLC7A6 or SLC7A5
   Evidence: PMID 14770309, 14770310

1038. MAR05728
   leucine [extracellular] + Na+ [extracellular] + phenylalanine [cytosol] → leucine [cytosol] + Na+ [cytosol] + phenylalanine [extracellular]
   Genes: SLC7A6
   Evidence: PMID 14770309, 14770310

1039. MAR05685
   leucine [cytosol] + Na+ [extracellular] + phenylalanine [extracellular] → leucine [extracellular] + Na+ [cytosol] + phenylalanine [cytosol]
   Genes: SLC7A6
   Evidence: PMID 14770309, 14770310

1040. MAR05729
   leucine [extracellular] + Na+ [extracellular] + tyrosine [cytosol] → leucine [cytosol] + Na+ [cytosol] + tyrosine [extracellular]
   Genes: SLC7A6
   Evidence: PMID 14770309, 14770310

1041. MAR05700
   leucine [cytosol] + Na+ [extracellular] + tyrosine [extracellular] → leucine [extracellular] + Na+ [cytosol] + tyrosine [cytosol]
   Genes: SLC7A6
   Evidence: PMID 14770309, 14770310

1042. MAR05731
   leucine [extracellular] + Na+ [extracellular] + proline [cytosol] → leucine [cytosol] + Na+ [cytosol] + proline [extracellular]
   Genes: SLC7A6
   Evidence: PMID 14770309, 14770310

1043. MAR05746
   leucine [cytosol] + Na+ [extracellular] + proline [extracellular] → leucine [extracellular] + Na+ [cytosol] + proline [cytosol]
   Genes: SLC7A6
   Evidence: PMID 14770309, 14770310

1044. MAR05733
   leucine [extracellular] + Na+ [extracellular] + valine [cytosol] → leucine [cytosol] + Na+ [cytosol] + valine [extracellular]
   Genes: SLC7A6
   Evidence: PMID 14770309, 14770310

1045. MAR05776
   leucine [cytosol] + Na+ [extracellular] + valine [extracellular] → leucine [extracellular] + Na+ [cytosol] + valine [cytosol]
   Genes: SLC7A6
   Evidence: PMID 14770309, 14770310

1046. MAR05734
   leucine [extracellular] + Na+ [extracellular] + threonine [cytosol] → leucine [cytosol] + Na+ [cytosol] + threonine [extracellular]
   Genes: SLC7A6
   Evidence: PMID 14770309, 14770310

1047. MAR05791
   leucine [cytosol] + Na+ [extracellular] + threonine [extracellular] → leucine [extracellular] + Na+ [cytosol] + threonine [cytosol]
   Genes: SLC7A6
   Evidence: PMID 14770309, 14770310

1048. MAR05874
   leucine [extracellular] + Na+ [extracellular] + ornithine [cytosol] → leucine [cytosol] + Na+ [cytosol] + ornithine [extracellular]
   Genes: SLC7A6
   Evidence: PMID 14770309, 14770310

1049. MAR05916
   leucine [cytosol] + lysine [extracellular] → leucine [extracellular] + lysine [cytosol]
   Genes: SLC7A9 and SLC7A6 and SLC3A1
   Evidence: PMID 14770309, 14770310

1050. MAR09595
   chloride [extracellular] + leucine [extracellular] + 2 Na+ [extracellular] → chloride [cytosol] + leucine [cytosol] + 2 Na+ [cytosol]
   Genes: SLC6A9 or SLC6A14 Closed in the default model.

1051. MAR05948
   leucine [cytosol] + ornithine [extracellular] → leucine [extracellular] + ornithine [cytosol]
   Genes: SLC7A9 and SLC7A6 and SLC3A1
   Evidence: PMID 14770309, 14770310

1052. Transport of L-Kynurenine, EC 5.1.3.1
   leucine [cytosol] + kynurenine [extracellular] ⇌ kynurenine [cytosol] + leucine [extracellular]
   Genes: SLC43A1

1053. Leucine Transport by B0At3
   chloride [extracellular] + leucine [extracellular] + Na+ [extracellular] → chloride [cytosol] + leucine [cytosol] + Na+ [cytosol]
   Genes: CLTRN and SLC6A18 Closed in the default model.

1054. MAR05109
   leucine [cytosol] + H+ [inner mitochondria] → H+ [mitochondria] + leucine [mitochondria] Closed in the default model.

1055. Transport of L-Leucine, Mitochondrial, EC 1.1.1.28
   leucine [cytosol] → leucine [mitochondria]
   Evidence: PMID 11004451 Closed in the default model.

1056. Transport of 3, 4-Dihydroxy-L-Phenylalanine by Lat1 in Association with 4F2Hc, Across the Apical Surface of the Membranes
   L-dopa [extracellular] + leucine [cytosol] → L-dopa [cytosol] + leucine [extracellular]
   Genes: SLC7A5 and SLC3A2
   Evidence: PMID 19035290, 12634921, 11901210

1057. MAR08081
   L-dopa [cytosol] → L-dopa [extracellular]
   Genes: SLC16A10 Closed in the default model.

1058. Transport of 3-O-Methyldopa
   leucine [cytosol] + 3-O-methyldopa [extracellular] ⇌ 3-O-methyldopa [cytosol] + leucine [extracellular]
   Evidence: PMID 2095572

1059. Transport of 3-Methoxy-Tyrosine into Mitochondrial
   3-O-methyldopa [cytosol] → 3-O-methyldopa [mitochondria] Closed in the default model.

1060. Transport of L-Cystine in Exchange of L-Leucine by B0, +At Transporter
   cystine [extracellular] + leucine [cytosol] → cystine [cytosol] + leucine [extracellular]
   Genes: SLC7A9 and SLC3A1
   Evidence: PMID 10958334, 19184091, 18195088, 11546643 Closed in the default model.

1061. Hydrolysis of Leucylleucine
   H2O + Leucylleucine ⇌ 2 leucine  (cytosol)
   Genes: LAP3
   Evidence: PMID 1908238, 1931152

1062. Transport of Methyl-Histidine by System L Transport (Lat1), EC 3.1.1.4
   leucine [cytosol] + 3-Methylhistidine [extracellular] → leucine [extracellular] + 3-Methylhistidine [cytosol]
   Evidence: PMID 2506342 Closed in the default model.

1063. Transport of Methyl-Histidine by System N Transport, EC 3.1.1.4
   Na+ [cytosol] + 3-Methylhistidine [cytosol] ⇌ Na+ [extracellular] + 3-Methylhistidine [extracellular]
   Evidence: PMID 2506342

1064. Transport of Methyl-Histidine by System L Transport (Lat2), EC 3.1.1.4
   phenylalanine [cytosol] + 3-Methylhistidine [extracellular] → phenylalanine [extracellular] + 3-Methylhistidine [cytosol]
   Evidence: PMID 2506342 Closed in the default model.

1065. MAR05319
   Na+ [extracellular] + phenylalanine [extracellular] → Na+ [cytosol] + phenylalanine [cytosol]
   Genes: SLC7A2 or SLC38A1 or SLC38A2 or SLC38A4 or SLC7A1 or SLC7A3 or SLC6A19 or SLC6A14 Closed in the default model.

1066. MAR05082
   phenylalanine [cytosol] → phenylalanine [extracellular]
   Genes: (SLC7A8 and SLC3A2) or SLC7A2 or SLC7A5 or SLC16A10 or SLC36A1 or SLC7A1 or SLC43A1 or SLC7A7 or SLC7A3 or SLC43A2
   Evidence: PMID 12930836, 16288981, 911815, 10049700, 10574970, 11389679, 11557028, 11564694, 12824232, 14574404 Closed in the default model.

1067. MAR05502
   phenylalanine [cytosol] + serine [extracellular] ⇌ phenylalanine [extracellular] + serine [cytosol]
   Genes: SLC7A5
   Evidence: PMID 14770309, 14770310

1068. MAR05523
   phenylalanine [cytosol] + tryptophan [extracellular] ⇌ phenylalanine [extracellular] + tryptophan [cytosol]
   Genes: SLC7A5
   Evidence: PMID 14770309, 14770310

1069. MAR05680
   Na+ [extracellular] + phenylalanine [extracellular] + serine [cytosol] → Na+ [cytosol] + phenylalanine [cytosol] + serine [extracellular]
   Genes: SLC7A6
   Evidence: PMID 14770309, 14770310

1070. MAR05533
   phenylalanine [cytosol] + tyrosine [extracellular] → phenylalanine [extracellular] + tyrosine [cytosol]
   Genes: SLC7A5 or ABCA1
   Evidence: PMID 14770309, 14770310 Closed in the default model.

1071. MAR05682
   Na+ [extracellular] + phenylalanine [extracellular] + tryptophan [cytosol] → Na+ [cytosol] + phenylalanine [cytosol] + tryptophan [extracellular]
   Genes: SLC7A6
   Evidence: PMID 14770309, 14770310

1072. MAR05536
   phenylalanine [cytosol] + proline [extracellular] → phenylalanine [extracellular] + proline [cytosol]
   Genes: SLC7A5 or ABCA1
   Evidence: PMID 14770309, 14770310 Closed in the default model.

1073. MAR05683
   Na+ [extracellular] + phenylalanine [extracellular] + tyrosine [cytosol] → Na+ [cytosol] + phenylalanine [cytosol] + tyrosine [extracellular]
   Genes: SLC7A6
   Evidence: PMID 14770309, 14770310

1074. MAR05538
   phenylalanine [cytosol] + valine [extracellular] → phenylalanine [extracellular] + valine [cytosol]
   Genes: SLC7A5 or ABCA1
   Evidence: PMID 14770309, 14770310 Closed in the default model.

1075. MAR05686
   Na+ [extracellular] + phenylalanine [extracellular] + proline [cytosol] → Na+ [cytosol] + phenylalanine [cytosol] + proline [extracellular]
   Genes: SLC7A6
   Evidence: PMID 14770309, 14770310

1076. MAR05539
   phenylalanine [cytosol] + threonine [extracellular] → phenylalanine [extracellular] + threonine [cytosol]
   Genes: SLC7A5 or ABCA1
   Evidence: PMID 14770309, 14770310 Closed in the default model.

1077. MAR05688
   Na+ [extracellular] + phenylalanine [extracellular] + valine [cytosol] → Na+ [cytosol] + phenylalanine [cytosol] + valine [extracellular]
   Genes: SLC7A6
   Evidence: PMID 14770309, 14770310

1078. MAR05637
   Na+ [extracellular] + phenylalanine [cytosol] + serine [extracellular] → Na+ [cytosol] + phenylalanine [extracellular] + serine [cytosol]
   Genes: SLC7A6 or SLC7A5
   Evidence: PMID 14770309, 14770310

1079. MAR05689
   Na+ [extracellular] + phenylalanine [extracellular] + threonine [cytosol] → Na+ [cytosol] + phenylalanine [cytosol] + threonine [extracellular]
   Genes: SLC7A6
   Evidence: PMID 14770309, 14770310

1080. MAR05667
   Na+ [extracellular] + phenylalanine [cytosol] + tryptophan [extracellular] → Na+ [cytosol] + phenylalanine [extracellular] + tryptophan [cytosol]
   Genes: SLC7A6 or SLC7A5
   Evidence: PMID 14770309, 14770310

1081. Transport of L-Phenylalanine by Atb0 Transporter
   chloride [extracellular] + 2 Na+ [extracellular] + phenylalanine [extracellular] → chloride [cytosol] + 2 Na+ [cytosol] + phenylalanine [cytosol]
   Genes: SLC6A14
   Evidence: PMID 18195088 Closed in the default model.

1082. MAR05698
   Na+ [extracellular] + phenylalanine [cytosol] + tyrosine [extracellular] → Na+ [cytosol] + phenylalanine [extracellular] + tyrosine [cytosol]
   Genes: SLC7A6
   Evidence: PMID 14770309, 14770310

1083. Transport of Phenylalanine by Y+Lat1 Or Y+Lat2 with Symport of H
   arginine [cytosol] + H+ [extracellular] + phenylalanine [extracellular] → arginine [extracellular] + H+ [cytosol] + phenylalanine [cytosol]
   Genes: (SLC7A6 and SLC3A2) or (SLC7A7 and SLC3A2)
   Evidence: PMID 11546643, 18195088

1084. MAR05743
   Na+ [extracellular] + phenylalanine [cytosol] + proline [extracellular] → Na+ [cytosol] + phenylalanine [extracellular] + proline [cytosol]
   Genes: SLC7A6
   Evidence: PMID 14770309, 14770310

1085. Phenylalanine Transport by B0At3
   chloride [extracellular] + Na+ [extracellular] + phenylalanine [extracellular] → chloride [cytosol] + Na+ [cytosol] + phenylalanine [cytosol]
   Genes: CLTRN and SLC6A18 Closed in the default model.

1086. MAR05773
   Na+ [extracellular] + phenylalanine [cytosol] + valine [extracellular] → Na+ [cytosol] + phenylalanine [extracellular] + valine [cytosol]
   Genes: SLC7A6
   Evidence: PMID 14770309, 14770310

1087. MAR05089
   valine [cytosol] → valine [extracellular]
   Genes: (SLC7A8 and SLC3A2) or SLC7A2 or SLC7A5 or SLC36A1 or SLC7A1 or SLC43A1 or SLC7A7 or SLC7A3 or SLC43A2
   Evidence: PMID 12930836, 16288981, 911815, 10049700, 10574970, 11389679, 11557028, 11564694, 12824232, 14574404 Closed in the default model.

1088. MAR05314
   Na+ [extracellular] + valine [extracellular] → Na+ [cytosol] + valine [cytosol]
   Genes: SLC6A15 or SLC6A19 or SLC6A14
   Evidence: PMID 12930836, 17322374 Closed in the default model.

1089. MAR05508
   serine [cytosol] + valine [extracellular] ⇌ serine [extracellular] + valine [cytosol]
   Genes: SLC7A5
   Evidence: PMID 14770309, 14770310

1090. MAR05079
   serine [extracellular] → serine [cytosol]
   Genes: (SLC7A8 and SLC3A2) or SLC7A2 or SLC7A5 or SLC36A1 or SLC7A10 or SLC7A1 or SLC43A1 or SLC7A7 or SLC7A3 or SLC43A2
   Evidence: PMID 12930836, 16288981, 911815, 10049700, 10574970, 11389679, 11557028, 11564694, 12824232, 14574404 Closed in the default model.

1091. MAR05501
   serine [cytosol] + tryptophan [extracellular] ⇌ serine [extracellular] + tryptophan [cytosol]
   Genes: SLC7A5
   Evidence: PMID 14770309, 14770310

1092. MAR05503
   serine [cytosol] + tyrosine [extracellular] ⇌ serine [extracellular] + tyrosine [cytosol]
   Genes: SLC7A5
   Evidence: PMID 14770309, 14770310

1093. MAR05506
   proline [cytosol] + serine [extracellular] ⇌ proline [extracellular] + serine [cytosol]
   Genes: SLC7A5
   Evidence: PMID 14770309, 14770310

1094. MAR05322
   Na+ [extracellular] + proline [extracellular] → Na+ [cytosol] + proline [cytosol]
   Genes: SLC6A7 or SLC6A15 or SLC38A1 or SLC38A2 or SLC38A4 or SLC6A20
   Evidence: PMID 12845534, 10823827, 11452978, 15632147 Closed in the default model.

1095. MAR05087
   proline [cytosol] → proline [extracellular]
   Genes: SLC7A2 or SLC7A8 or SLC7A5 or SLC36A1 or SLC7A1 or SLC43A1 or SLC7A7 or SLC7A3 or SLC43A2
   Evidence: PMID 12930836, 16288981, 911815, 10049700, 10574970, 11389679, 11557028, 11564694, 12824232, 14574404 Closed in the default model.

1096. MAR05544
   proline [cytosol] + tyrosine [extracellular] ⇌ proline [extracellular] + tyrosine [cytosol]
   Genes: SLC7A5
   Evidence: PMID 14770309, 14770310

1097. MAR05564
   proline [cytosol] + valine [extracellular] ⇌ proline [extracellular] + valine [cytosol]
   Genes: SLC7A5
   Evidence: PMID 14770309, 14770310

1098. MAR05565
   proline [cytosol] + threonine [extracellular] ⇌ proline [extracellular] + threonine [cytosol]
   Genes: SLC7A5
   Evidence: PMID 14770309, 14770310

1099. MAR05740
   Na+ [extracellular] + proline [extracellular] + serine [cytosol] → Na+ [cytosol] + proline [cytosol] + serine [extracellular]
   Genes: SLC7A6
   Evidence: PMID 14770309, 14770310

1100. MAR05527
   proline [cytosol] + tryptophan [extracellular] → proline [extracellular] + tryptophan [cytosol]
   Genes: SLC7A5 or ABCA1
   Evidence: PMID 14770309, 14770310 Closed in the default model.

1101. MAR05741
   methionine [cytosol] + Na+ [extracellular] + proline [extracellular] → methionine [extracellular] + Na+ [cytosol] + proline [cytosol]
   Genes: SLC7A6
   Evidence: PMID 14770309, 14770310

1102. MAR05656
   methionine [extracellular] + Na+ [extracellular] + proline [cytosol] → methionine [cytosol] + Na+ [cytosol] + proline [extracellular]
   Genes: SLC7A6 or SLC7A5
   Evidence: PMID 14770309, 14770310

1103. MAR05771
   methionine [cytosol] + Na+ [extracellular] + valine [extracellular] → methionine [extracellular] + Na+ [cytosol] + valine [cytosol]
   Genes: SLC7A6
   Evidence: PMID 14770309, 14770310

1104. MAR05658
   methionine [extracellular] + Na+ [extracellular] + valine [cytosol] → methionine [cytosol] + Na+ [cytosol] + valine [extracellular]
   Genes: SLC7A6 or SLC7A5
   Evidence: PMID 14770309, 14770310

1105. MAR05786
   methionine [cytosol] + Na+ [extracellular] + threonine [extracellular] → methionine [extracellular] + Na+ [cytosol] + threonine [cytosol]
   Genes: SLC7A6
   Evidence: PMID 14770309, 14770310

1106. MAR05659
   methionine [extracellular] + Na+ [extracellular] + threonine [cytosol] → methionine [cytosol] + Na+ [cytosol] + threonine [extracellular]
   Genes: SLC7A6 or SLC7A5
   Evidence: PMID 14770309, 14770310

1107. MAR05112
   methionine [cytosol] → methionine [mitochondria]
   Evidence: PMID 911815, 12930836, 16288981 Closed in the default model.

1108. MAR05091
   threonine [extracellular] → threonine [cytosol]
   Genes: (SLC7A8 and SLC3A2) or SLC7A2 or SLC7A5 or SLC36A1 or SLC7A10 or SLC7A1 or SLC43A1 or SLC7A7 or SLC7A3 or SLC43A2
   Evidence: PMID 12930836, 16288981, 911815, 10049700, 10574970, 11389679, 11557028, 11564694, 12824232, 14574404 Closed in the default model.

1109. MAR05509
   serine [cytosol] + threonine [extracellular] ⇌ serine [extracellular] + threonine [cytosol]
   Genes: SLC7A5
   Evidence: PMID 14770309, 14770310

1110. MAR05636
   Na+ [extracellular] + serine [extracellular] + tryptophan [cytosol] → Na+ [cytosol] + serine [cytosol] + tryptophan [extracellular]
   Genes: SLC7A6 or SLC7A5
   Evidence: PMID 14770309, 14770310

1111. MAR05665
   Na+ [extracellular] + serine [cytosol] + tryptophan [extracellular] → Na+ [cytosol] + serine [extracellular] + tryptophan [cytosol]
   Genes: SLC7A6 or SLC7A5
   Evidence: PMID 14770309, 14770310

1112. MAR05638
   Na+ [extracellular] + serine [extracellular] + tyrosine [cytosol] → Na+ [cytosol] + serine [cytosol] + tyrosine [extracellular]
   Genes: SLC7A6 or SLC7A5
   Evidence: PMID 14770309, 14770310

1113. MAR05695
   Na+ [extracellular] + serine [cytosol] + tyrosine [extracellular] → Na+ [cytosol] + serine [extracellular] + tyrosine [cytosol]
   Genes: SLC7A6
   Evidence: PMID 14770309, 14770310

1114. MAR05641
   Na+ [extracellular] + proline [cytosol] + serine [extracellular] → Na+ [cytosol] + proline [extracellular] + serine [cytosol]
   Genes: SLC7A6 or SLC7A5
   Evidence: PMID 14770309, 14770310

1115. MAR05742
   Na+ [extracellular] + proline [extracellular] + tryptophan [cytosol] → Na+ [cytosol] + proline [cytosol] + tryptophan [extracellular]
   Genes: SLC7A6
   Evidence: PMID 14770309, 14770310

1116. MAR05671
   Na+ [extracellular] + proline [cytosol] + tryptophan [extracellular] → Na+ [cytosol] + proline [extracellular] + tryptophan [cytosol]
   Genes: SLC7A6 or SLC7A5
   Evidence: PMID 14770309, 14770310

1117. MAR05744
   Na+ [extracellular] + proline [extracellular] + tyrosine [cytosol] → Na+ [cytosol] + proline [cytosol] + tyrosine [extracellular]
   Genes: SLC7A6
   Evidence: PMID 14770309, 14770310

1118. MAR05701
   Na+ [extracellular] + proline [cytosol] + tyrosine [extracellular] → Na+ [cytosol] + proline [extracellular] + tyrosine [cytosol]
   Genes: SLC7A6
   Evidence: PMID 14770309, 14770310

1119. MAR05748
   Na+ [extracellular] + proline [extracellular] + valine [cytosol] → Na+ [cytosol] + proline [cytosol] + valine [extracellular]
   Genes: SLC7A6
   Evidence: PMID 14770309, 14770310

1120. MAR05777
   Na+ [extracellular] + proline [cytosol] + valine [extracellular] → Na+ [cytosol] + proline [extracellular] + valine [cytosol]
   Genes: SLC7A6
   Evidence: PMID 14770309, 14770310

1121. MAR05749
   Na+ [extracellular] + proline [extracellular] + threonine [cytosol] → Na+ [cytosol] + proline [cytosol] + threonine [extracellular]
   Genes: SLC7A6
   Evidence: PMID 14770309, 14770310

1122. MAR05792
   Na+ [extracellular] + proline [cytosol] + threonine [extracellular] → Na+ [cytosol] + proline [extracellular] + threonine [cytosol]
   Genes: SLC7A6
   Evidence: PMID 14770309, 14770310

1123. MAR05877
   lysine [cytosol] + Na+ [extracellular] + proline [extracellular] → lysine [extracellular] + Na+ [cytosol] + proline [cytosol]
   Genes: SLC7A6
   Evidence: PMID 14770309, 14770310

1124. MAR05917
   lysine [extracellular] + proline [cytosol] → lysine [cytosol] + proline [extracellular]
   Genes: SLC7A9 and SLC7A6 and SLC3A1
   Evidence: PMID 14770309, 14770310

1125. MAR05887
   lysine [cytosol] + Na+ [extracellular] + valine [extracellular] → lysine [extracellular] + Na+ [cytosol] + valine [cytosol]
   Genes: SLC7A6
   Evidence: PMID 14770309, 14770310

1126. MAR05919
   lysine [extracellular] + valine [cytosol] → lysine [cytosol] + valine [extracellular]
   Genes: SLC7A9 and SLC7A6 and SLC3A1
   Evidence: PMID 14770309, 14770310

1127. MAR05892
   lysine [cytosol] + Na+ [extracellular] + threonine [extracellular] → lysine [extracellular] + Na+ [cytosol] + threonine [cytosol]
   Genes: SLC7A6
   Evidence: PMID 14770309, 14770310

1128. MAR05920
   lysine [extracellular] + threonine [cytosol] → lysine [cytosol] + threonine [extracellular]
   Genes: SLC7A9 and SLC7A6 and SLC3A1
   Evidence: PMID 14770309, 14770310

1129. MAR06302
   lysine [cytosol] + ornithine [mitochondria] + H+ [inner mitochondria] → H+ [mitochondria] + lysine [mitochondria] + ornithine [cytosol]
   Genes: SLC25A15 or SLC25A2
   Evidence: PMID 14598172 Closed in the default model.

1130. MAR06301
   lysine [mitochondria] + ornithine [cytosol] + H+ [inner mitochondria] → H+ [mitochondria] + lysine [cytosol] + ornithine [mitochondria]
   Genes: SLC25A15 or SLC25A2
   Evidence: PMID 14598172 Closed in the default model.

1131. MAR08016
   lysine [cytosol] → lysine [peroxisome]

1132. MAR08918
   lysine [cytosol] → lysine [nucleus] Closed in the default model.

1133. MAR05105
   H+ [cytosol] + ornithine [mitochondria] → H+ [mitochondria] + ornithine [cytosol]
   Genes: SLC25A15 or SLC25A2
   Evidence: PMID 14598172, 8132483 Closed in the default model.

1134. MAR05864
   Na+ [extracellular] + ornithine [cytosol] + tyrosine [extracellular] → Na+ [cytosol] + ornithine [extracellular] + tyrosine [cytosol]
   Genes: SLC7A6
   Evidence: PMID 14770309, 14770310

1135. MAR05944
   ornithine [extracellular] + tryptophan [cytosol] → ornithine [cytosol] + tryptophan [extracellular]
   Genes: SLC7A9 and SLC7A6 and SLC3A1
   Evidence: PMID 14770309, 14770310

1136. MAR05879
   Na+ [extracellular] + ornithine [cytosol] + proline [extracellular] → Na+ [cytosol] + ornithine [extracellular] + proline [cytosol]
   Genes: SLC7A6
   Evidence: PMID 14770309, 14770310

1137. MAR05945
   ornithine [extracellular] + phenylalanine [cytosol] → ornithine [cytosol] + phenylalanine [extracellular]
   Genes: SLC7A9 and SLC7A6 and SLC3A1
   Evidence: PMID 14770309, 14770310

1138. MAR05889
   Na+ [extracellular] + ornithine [cytosol] + valine [extracellular] → Na+ [cytosol] + ornithine [extracellular] + valine [cytosol]
   Genes: SLC7A6
   Evidence: PMID 14770309, 14770310

1139. MAR05946
   ornithine [extracellular] + tyrosine [cytosol] → ornithine [cytosol] + tyrosine [extracellular]
   Genes: SLC7A9 and SLC7A6 and SLC3A1
   Evidence: PMID 14770309, 14770310

1140. MAR05894
   Na+ [extracellular] + ornithine [cytosol] + threonine [extracellular] → Na+ [cytosol] + ornithine [extracellular] + threonine [cytosol]
   Genes: SLC7A6
   Evidence: PMID 14770309, 14770310

1141. MAR05949
   ornithine [extracellular] + proline [cytosol] → ornithine [cytosol] + proline [extracellular]
   Genes: SLC7A9 and SLC7A6 and SLC3A1
   Evidence: PMID 14770309, 14770310

1142. MAR06373
   H+ [extracellular] + proline [extracellular] → H+ [cytosol] + proline [cytosol]
   Genes: SLC36A1 or SLC36A4 or SLC36A3 or SLC36A2
   Evidence: PMID 12748860 Closed in the default model.

1143. MAR04963
   glutamate [mitochondria] + proline [cytosol] → glutamate [cytosol] + proline [mitochondria]
   Evidence: PMID 11004451, 8898903 Closed in the default model.

1144. MAR04931
   cystine [extracellular] + glutamate [cytosol] → cystine [cytosol] + glutamate [extracellular]
   Genes: SLC7A11 and SLC3A2
   Evidence: PMID 14770309, 14770310

1145. MAR04932
   glutamate [extracellular] + H+ [extracellular] + K+ [cytosol] + 3 Na+ [extracellular] → glutamate [cytosol] + H+ [cytosol] + K+ [extracellular] + 3 Na+ [cytosol]
   Genes: SLC1A3 or SLC1A6 or SLC1A1 or SLC1A2 or SLC1A7
   Evidence: PMID 14530974 Closed in the default model.

1146. MAR05332
   ATP [cytosol] + glutamate [cytosol] + H2O [cytosol] → ADP [cytosol] + glutamate [extracellular] + H+ [cytosol] + Pi [cytosol]
   Genes: SLC17A6 or SLC17A7 or SLC17A8 Closed in the default model.

1147. MAR05330
   glutamate [extracellular] + Na+ [extracellular] → glutamate [cytosol] + Na+ [cytosol]
   Genes: SLC1A3 or SLC1A6 or SLC1A1 or SLC1A2 or SLC1A7 or SLC6A19 or SLC25A20
   Evidence: PMID 10823827 Closed in the default model.

1148. MAR03825
   aspartate [mitochondria] + glutamate [cytosol] + H+ [inner mitochondria] → aspartate [cytosol] + glutamate [mitochondria] + H+ [mitochondria]
   Genes: SLC25A13 or SLC25A12
   Evidence: PMID 14598172, 18406340 Closed in the default model.

1149. MAR09737
   aspartate [cytosol] → aspartate [extracellular] Closed in the default model.

1150. MAR05328
   aspartate [extracellular] + Na+ [extracellular] → aspartate [cytosol] + Na+ [cytosol]
   Genes: SLC1A3 or SLC1A6 or SLC1A1 or SLC1A2 or SLC25A20
   Evidence: PMID 10823827 Closed in the default model.

1151. MAR05447
   aspartate [extracellular] + H+ [extracellular] + K+ [cytosol] + 3 Na+ [extracellular] → aspartate [cytosol] + H+ [cytosol] + K+ [extracellular] + 3 Na+ [cytosol]
   Genes: SLC1A3 or SLC1A6 or SLC1A1 or SLC1A2 or SLC1A7
   Evidence: PMID 14530974

1152. Aspartate Intake by System Asct-1 Transporter
   aspartate [extracellular] + Na+ [extracellular] + proline [cytosol] → aspartate [cytosol] + Na+ [cytosol] + proline [extracellular]
   Genes: SLC1A4
   Evidence: PMID 14502423, 11824937

1153. MAR08938
   2 Na+ [extracellular] + proline [extracellular] → 2 Na+ [cytosol] + proline [cytosol]
   Genes: SLC6A7 Closed in the default model.

1154. MAR05125
   proline [cytosol] + H+ [inner mitochondria] → H+ [mitochondria] + proline [mitochondria]
   Evidence: PMID 11004451 Closed in the default model.

1155. MAR05126
   proline [mitochondria] + H+ [inner mitochondria] → H+ [mitochondria] + proline [cytosol] Closed in the default model.

1156. Transport of L-Proline   via Proton Symport, Reversible, Lysosomal, EC 1.14.11.2
   H+ [lysosome] + proline [lysosome] ⇌ H+ [cytosol] + proline [cytosol]
   Genes: SLC36A1
   Evidence: PMID 11390972, 11959859

1157. Transport of L-Proline, Mitochondrial, EC 1.5.99.8
   proline [cytosol] → proline [mitochondria] Closed in the default model.

1158. Glutamate Intake by System Asct-1 Transporter
   glutamate [extracellular] + Na+ [extracellular] + proline [cytosol] → glutamate [cytosol] + Na+ [cytosol] + proline [extracellular]
   Genes: SLC1A4
   Evidence: PMID 14502423, 11824937 Closed in the default model.

1159. MAR03864
   3-sulfinoalanine [mitochondria] + glutamate [cytosol] + H+ [inner mitochondria] → 3-sulfinoalanine [cytosol] + glutamate [mitochondria] + H+ [mitochondria]
   Genes: SLC25A13 or SLC25A12 Closed in the default model.

1160. MAR03863
   3-sulfinoalanine [cytosol] + aspartate [mitochondria] → 3-sulfinoalanine [mitochondria] + aspartate [cytosol]
   Genes: SLC25A13 or SLC25A12 Closed in the default model.

1161. MAR05122
   glutamate [cytosol] + H+ [cytosol] → glutamate [mitochondria] + H+ [mitochondria]
   Genes: SLC25A22 or SLC25A18
   Evidence: PMID 14598172, 8132483 Closed in the default model.

1162. MAR08888
   glutamate [cytosol] → glutamate [endoplasmic reticulum] Closed in the default model.

1163. Orotate-Glutamate Antiport, EC 3.1.1.31
   glutamate [cytosol] + orotate [extracellular] → glutamate [extracellular] + orotate [cytosol]
   Genes: SLC22A7 Closed in the default model.

1164. Glutamate Transport by B0At3
   chloride [extracellular] + glutamate [extracellular] + Na+ [extracellular] → chloride [cytosol] + glutamate [cytosol] + Na+ [cytosol]
   Genes: CLTRN and SLC6A18 Closed in the default model.

1165. MAR04875
   orotate [cytosol] ⇌ orotate [extracellular]
   Evidence: PMID 7419607

1166. Orotate Transporter
   H+ [extracellular] + orotate [extracellular] → H+ [cytosol] + orotate [cytosol]
   Evidence: PMID 21749716 Closed in the default model.

1167. MAR09617
   chloride [extracellular] + Na+ [extracellular] + proline [extracellular] → chloride [cytosol] + Na+ [cytosol] + proline [cytosol]
   Genes: SLC6A7 Closed in the default model.

1168. Transport of L-Proline by the Apical Imino Amino Acid Transporters
   chloride [extracellular] + 2 Na+ [extracellular] + proline [extracellular] → chloride [cytosol] + 2 Na+ [cytosol] + proline [cytosol]
   Genes: CLTRN and SLC6A20
   Evidence: PMID 19657969, 15632147, 18195088, 18400692 Closed in the default model.

1169. MAR05951
   ornithine [extracellular] + valine [cytosol] → ornithine [cytosol] + valine [extracellular]
   Genes: SLC7A9 and SLC7A6 and SLC3A1
   Evidence: PMID 14770309, 14770310

1170. MAR05529
   tryptophan [cytosol] + valine [extracellular] → tryptophan [extracellular] + valine [cytosol]
   Genes: SLC7A5 or ABCA1
   Evidence: PMID 14770309, 14770310 Closed in the default model.

1171. MAR05317
   Na+ [extracellular] + tryptophan [extracellular] → Na+ [cytosol] + tryptophan [cytosol]
   Genes: SLC6A19 or SLC6A14 Closed in the default model.

1172. MAR05080
   tryptophan [cytosol] → tryptophan [extracellular]
   Genes: (SLC7A8 and SLC3A2) or SLC7A2 or SLC7A5 or SLC16A10 or SLC36A1 or SLC7A1 or SLC43A1 or SLC7A7 or SLC7A3 or SLC43A2
   Evidence: PMID 12930836, 16288981, 911815, 10049700, 10574970, 11389679, 11557028, 11564694, 12824232, 14574404 Closed in the default model.

1173. MAR05524
   tryptophan [cytosol] + tyrosine [extracellular] ⇌ tryptophan [extracellular] + tyrosine [cytosol]
   Genes: SLC7A5
   Evidence: PMID 14770309, 14770310

1174. MAR05530
   threonine [cytosol] + tryptophan [extracellular] → threonine [extracellular] + tryptophan [cytosol]
   Genes: SLC7A5 or ABCA1
   Evidence: PMID 14770309, 14770310 Closed in the default model.

1175. MAR05326
   Na+ [extracellular] + threonine [extracellular] → Na+ [cytosol] + threonine [cytosol]
   Genes: SLC6A15 or SLC38A1 or SLC38A2 or SLC38A4 or SLC6A14
   Evidence: PMID 12845534, 10823827, 11452978, 15632147 Closed in the default model.

1176. MAR05547
   threonine [cytosol] + tyrosine [extracellular] → threonine [extracellular] + tyrosine [cytosol]
   Genes: SLC7A5 or SLC4A5
   Evidence: PMID 14770309, 14770310 Closed in the default model.

1177. MAR05572
   threonine [cytosol] + valine [extracellular] ⇌ threonine [extracellular] + valine [cytosol]
   Genes: SLC7A5
   Evidence: PMID 14770309, 14770310

1178. MAR05785
   Na+ [extracellular] + serine [cytosol] + threonine [extracellular] → Na+ [cytosol] + serine [extracellular] + threonine [cytosol]
   Genes: SLC7A6 or SLC1A5 or SLC1A4
   Evidence: PMID 14770309, 14770310

1179. MAR05643
   Na+ [extracellular] + serine [extracellular] + valine [cytosol] → Na+ [cytosol] + serine [cytosol] + valine [extracellular]
   Genes: SLC7A6 or SLC7A5
   Evidence: PMID 14770309, 14770310

1180. MAR05770
   Na+ [extracellular] + serine [cytosol] + valine [extracellular] → Na+ [cytosol] + serine [extracellular] + valine [cytosol]
   Genes: SLC7A6
   Evidence: PMID 14770309, 14770310

1181. MAR05644
   Na+ [extracellular] + serine [extracellular] + threonine [cytosol] → Na+ [cytosol] + serine [cytosol] + threonine [extracellular]
   Genes: SLC7A6 or SLC1A5 or SLC1A4
   Evidence: PMID 14770309, 14770310

1182. MAR08687
   cystine [extracellular] + serine [cytosol] → cystine [cytosol] + serine [extracellular]
   Genes: SLC7A9 and SLC7A6 and SLC3A1

1183. MAR06374
   H+ [extracellular] + serine [extracellular] → H+ [cytosol] + serine [cytosol]
   Genes: SLC36A1 or SLC36A4 or SLC36A3 or SLC36A2
   Evidence: PMID 12748860 Closed in the default model.

1184. MAR05114
   serine [cytosol] → serine [mitochondria]
   Genes: SFXN1 or SFXN3
   Evidence: PMID 30442778

1185. MAR04468
   serine [cytosol] → serine [peroxisome] Closed in the default model.

1186. MAR06375
   Na+ [extracellular] + serine [extracellular] → Na+ [cytosol] + serine [cytosol]
   Genes: SLC6A15 or SLC38A1 or SLC38A2 or SLC38A4 or SLC6A19 or SLC6A14
   Evidence: PMID 12845534, 10823827, 11452978, 15632147 Closed in the default model.

1187. MAR06381
   H+ [cytosol] + Na+ [extracellular] + serine [extracellular] → H+ [extracellular] + Na+ [cytosol] + serine [cytosol]
   Genes: SLC38A5 or SLC38A1 or SLC38A2 or SLC38A4 or SLC6A14
   Evidence: PMID 12845534 Closed in the default model.

1188. MAR08735
   H+ [cytosol] + 2 Na+ [extracellular] + serine [extracellular] → H+ [extracellular] + 2 Na+ [cytosol] + serine [cytosol]
   Genes: SLC38A5

1189. MAR09600
   chloride [extracellular] + 2 Na+ [extracellular] + serine [extracellular] → chloride [cytosol] + 2 Na+ [cytosol] + serine [cytosol]
   Genes: SLC6A9 or SLC6A14 Closed in the default model.

1190. Serine Transport by B0At3
   chloride [extracellular] + Na+ [extracellular] + serine [extracellular] → chloride [cytosol] + Na+ [cytosol] + serine [cytosol]
   Genes: CLTRN and SLC6A18 Closed in the default model.

1191. MAR05787
   Na+ [extracellular] + threonine [extracellular] + tryptophan [cytosol] → Na+ [cytosol] + threonine [cytosol] + tryptophan [extracellular]
   Genes: SLC7A6
   Evidence: PMID 14770309, 14770310

1192. MAR05674
   Na+ [extracellular] + threonine [cytosol] + tryptophan [extracellular] → Na+ [cytosol] + threonine [extracellular] + tryptophan [cytosol]
   Genes: SLC7A6 or SLC7A5
   Evidence: PMID 14770309, 14770310

1193. MAR05788
   Na+ [extracellular] + phenylalanine [cytosol] + threonine [extracellular] → Na+ [cytosol] + phenylalanine [extracellular] + threonine [cytosol]
   Genes: SLC7A6
   Evidence: PMID 14770309, 14770310

1194. MAR05704
   Na+ [extracellular] + threonine [cytosol] + tyrosine [extracellular] → Na+ [cytosol] + threonine [extracellular] + tyrosine [cytosol]
   Genes: SLC7A6
   Evidence: PMID 14770309, 14770310

1195. MAR05789
   Na+ [extracellular] + threonine [extracellular] + tyrosine [cytosol] → Na+ [cytosol] + threonine [cytosol] + tyrosine [extracellular]
   Genes: SLC7A6
   Evidence: PMID 14770309, 14770310

1196. MAR05779
   Na+ [extracellular] + threonine [cytosol] + valine [extracellular] → Na+ [cytosol] + threonine [extracellular] + valine [cytosol]
   Genes: SLC7A6
   Evidence: PMID 14770309, 14770310

1197. MAR05794
   Na+ [extracellular] + threonine [extracellular] + valine [cytosol] → Na+ [cytosol] + threonine [cytosol] + valine [extracellular]
   Genes: SLC7A6
   Evidence: PMID 14770309, 14770310

1198. MAR05952
   ornithine [extracellular] + threonine [cytosol] → ornithine [cytosol] + threonine [extracellular]
   Genes: SLC7A9 and SLC7A6 and SLC3A1
   Evidence: PMID 14770309, 14770310

1199. Transport of L-Threonine by Atb0 Transporter
   chloride [extracellular] + 2 Na+ [extracellular] + threonine [extracellular] → chloride [cytosol] + 2 Na+ [cytosol] + threonine [cytosol]
   Genes: SLC6A14
   Evidence: PMID 18195088 Closed in the default model.

Subsystem: Transport reactions